A KEGG organism pathway
Organism: Brucella abortus BER (Prokaryotes > Bacteria > Alphaproteobacteria > Brucella)
Derived from the reference map by orthology, which does not show that the pathway is active here.

Reactions
L-Tyrosine <=> 3-(4-Hydroxyphenyl)pyruvate. L-Tyrosine + 2-Oxoglutarate <=> 3-(4-Hydroxyphenyl)pyruvate + L-Glutamate (R00734, EC 2.6.1.1, 2.6.1.9). Catalysed by aspartate aminotransferase: DK51_2; histidinol-phosphate aminotransferase: hisC (DK51_1634), DK51_810.
2-Hydroxy-5-carboxymethylmuconate semialdehyde <=> 5-Carboxymethyl-2-hydroxymuconate. 2-Hydroxy-5-carboxymethylmuconate semialdehyde + NAD+ + H2O <=> 5-Carboxymethyl-2-hydroxymuconate + NADH + H+ (R04418, EC 1.2.1.60). Catalysed by 5-carboxymethyl-2-hydroxymuconic-semialdehyde dehydrogenase: hpaE (DK51_2656).
5-Carboxymethyl-2-hydroxymuconate <=> 5-Carboxy-2-oxohept-3-enedioate (R04379, EC 5.3.3.10). Catalysed by 5-carboxymethyl-2-hydroxymuconate isomerase: DK51_2655.
3-Fumarylpyruvate => Pyruvate + Fumarate. 3-Fumarylpyruvate + H2O <=> Fumarate + Pyruvate (R01085, EC 3.7.1.20). Catalysed by fumarylpyruvate hydrolase: DK51_1387.
2-Hydroxyhepta-2,4-dienedioate => 2,4-Dihydroxyhept-2-enedioate. 2-Hydroxyhepta-2,4-dienedioate + H2O <=> 2,4-Dihydroxyhept-2-enedioate (R06897, EC 4.2.1.-). Catalysed by 2-oxo-hept-3-ene-1,7-dioate hydratase: hpaH (DK51_2659).
2,4-Dihydroxyhept-2-enedioate => Succinate semialdehyde. Succinate semialdehyde + Pyruvate <=> 2,4-Dihydroxyhept-2-enedioate (R01647, EC 4.1.2.52). Catalysed by 4-hydroxy-2-oxoheptanedioate aldolase: hpaI (DK51_2660), DK51_616.
Succinate semialdehyde => Succinate. Succinate semialdehyde + NAD+ + H2O <=> Succinate + NADH + H+ (R00713, EC 1.2.1.16). Catalysed by succinate-semialdehyde dehydrogenase / glutarate-semialdehyde dehydrogenase: DK51_1948, DK51_2265, DK51_2711.
Succinate semialdehyde => Succinate. Succinate semialdehyde + NADP+ + H2O <=> Succinate + NADPH + H+ (R00714, EC 1.2.1.16, 1.2.1.79). Catalysed by succinate-semialdehyde dehydrogenase / glutarate-semialdehyde dehydrogenase: DK51_1948, DK51_2265, DK51_2711.
2-Oxohept-3-enedioate => 2,4-Dihydroxyhept-2-enedioate. 2-Oxohept-3-enedioate + H2O <=> 2,4-Dihydroxyhept-2-enedioate (R04132, EC 4.2.1.-). Catalysed by 2-oxo-hept-3-ene-1,7-dioate hydratase: hpaH.
3,4-Dihydroxyphenylethyleneglycol <=> 3,4-Dihydroxymandelaldehyde. 3,4-Dihydroxyphenylethyleneglycol + NAD+ <=> 3,4-Dihydroxymandelaldehyde + NADH + H+ (R04880, EC 1.1.1.1). Catalysed by alcohol dehydrogenase: DK51_3073; S-(hydroxymethyl)glutathione dehydrogenase / alcohol dehydrogenase: DK51_1321; alcohol dehydrogenase, propanol-preferring: DK51_1251, DK51_406.

This pathway is Tyrosine metabolism - Brucella abortus BER.
KEGG pathway babs00350
Class: Metabolism > Amino acid metabolism
